One subsystem of SRR9219861.asm1 (Gibbons-Lab/2021_microbiome_course_data), a genome-scale metabolic model of an organism or community that the file does not name: 8 reactions and 16 genes.
The model file names no subsystems; reactions are grouped by the subsystem or pathway that their identifiers have in BiGG, VMH, KEGG or MetaCyc, so a group may be only a fragment of its pathway.

- Aminoacetone + H2O + O2 → Hydrogen peroxide + Methylglyoxal + Ammonium in the cytosol. Aminoacetone:oxygen oxidoreductase(deaminating)(flavin-containing) (EC 1.4.3.21, 1.4.3.4, 1.4.3.6), no gene assigned.
- H+ + Methylglyoxal + NADPH → Acetol cytosol + NADP+ in the cytosol. Aldose reductase (methylglyoxal) (EC 1.1.1.-), encoded by k141_113_89 or k141_136_15 or k141_136_24 or k141_153_54 or k141_230_5 or k141_247_91 or k141_252_78 or k141_276_39 or k141_31_1.
- H2O + Methylglyoxal → H+ + D-Lactate in the cytosol. Glyoxalase III (EC 4.2.1.130), encoded by k141_150_9.
- H+ + Methylglyoxal + NADH → D-Lactaldehyde + NAD+ in the cytosol. D-Lactaldehyde:NAD+ 1-oxidoreductase (EC 1.1.1.78, 1.1.1.79), encoded by k141_136_24 or k141_276_39 or k141_3_51.
- H+ + D-Lactaldehyde + NADH ⇌ (R)-Propane-1,2-diol + NAD+ in the cytosol. Lacaldehyde reductase (R-propane-1,2-diol forming) (EC 1.1.1.77), encoded by k141_136_24 or k141_276_77.
- Reduced glutathione + Methylglyoxal → (R)-S-Lactoylglutathione in the cytosol. Lactoylglutathione lyase (EC 4.4.1.5), encoded by k141_112_2 or k141_150_9 or k141_252_44.
- H2O + (R)-S-Lactoylglutathione → Reduced glutathione + H+ + D-Lactate in the cytosol. Hydroxyacylglutathione hydrolase (EC 3.1.2.6), encoded by k141_150_9 or k141_247_86.
- Dihydroxyacetone phosphate → Methylglyoxal + Phosphate in the cytosol. Methylglyoxal synthase (EC 4.2.3.3), encoded by k141_241_162 (can also be spontaneous).

Subsystem: Methylglyoxal Metabolism